Oxidative Phosphorylation in Escherichia coli str. K-12 substr. MG1655
Subsystem of m9-EX_ac_e:3.33-deletion_CraContext_Model (extrevaro/e-merlin), a genome-scale metabolic model of Escherichia coli str. K-12 substr. MG1655. It holds 26 reactions and 64 genes.
The model file names no subsystems; reactions are grouped by the subsystem or pathway that their identifiers have in BiGG, VMH, KEGG or MetaCyc, so a group may be only a fragment of its pathway.

1. ATP synthase (four protons for one ATP) (periplasm), EC 3.6.3.14
   ADP C10H12N5O10P2 [cytosol] + Phosphate [cytosol] + 4 H+ [periplasm] <-> ATP C10H12N5O13P3 [cytosol] + 3 H+ [cytosol] + H2O [cytosol]
   Genes: (atpC and atpD and atpG and atpA and atpH and atpF and atpE and atpB) or (atpC and atpD and atpG and atpA and atpH and atpF and atpE and atpB and atpI)

2. Carnitine-CoA racemase, EC 5.1.1
   L-Carnitinyl-CoA <-> D-carnitinyl-CoA  (cytosol)
   Genes: caiD

3. Carnityl-CoA dehydratse, EC 4.2.1.149
   L-Carnitinyl-CoA <-> Crotonobetainyl-CoA + H2O  (cytosol)
   Genes: caiD

4. Cytochrome oxidase bd (ubiquinol-8: 2 protons) (periplasm)
   2 H+ [cytosol] + 0.5 O2 [cytosol] + Ubiquinol-8 [cytosol] -> H2O [cytosol] + Ubiquinone-8 [cytosol] + 2 H+ [periplasm]
   Genes: (cydA and cydB) or (appC and appB)

5. Cytochrome oxidase bo3 (ubiquinol-8: 4 protons) (periplasm)
   4 H+ [cytosol] + 0.5 O2 [cytosol] + Ubiquinol-8 [cytosol] -> H2O [cytosol] + Ubiquinone-8 [cytosol] + 4 H+ [periplasm]
   Genes: cyoD and cyoC and cyoB and cyoA

6. Formate dehydrogenase (quinone-8) (periplasm)
   2 H+ [cytosol] + Ubiquinone-8 [cytosol] + Formate [periplasm] -> Ubiquinol-8 [cytosol] + CO2 [periplasm] + H+ [periplasm]
   Genes: (fdnG and fdnH and fdnI) or (fdoI and fdoH and fdoG)

7. Glycerol-3-phosphate dehydrogenase (ubiquinone-8)
   Glycerol 3-phosphate + Ubiquinone-8 -> Dihydroxyacetone phosphate + Ubiquinol-8  (cytosol)
   Genes: glpD or (glpA and glpB and glpC)

8. Glucose dehydrogenase (ubiquinone-8 as acceptor) (periplasm)
   Ubiquinone-8 [cytosol] + D-Glucose [periplasm] + H2O [periplasm] -> Ubiquinol-8 [cytosol] + D-Gluconate [periplasm] + H+ [periplasm]
   Genes: gcd or yliI

9. L-Lactate dehydrogenase (ubiquinone), EC 1.1.2.3
   L-Lactate + Ubiquinone-8 -> Pyruvate + Ubiquinol-8  (cytosol)
   Genes: lldD or (ykgE and ykgF and ykgG)

10. Pyruvate oxidase
   H2O + Pyruvate + Ubiquinone-8 -> Acetate + CO2 + Ubiquinol-8  (cytosol)
   Genes: poxB

11. D-lactate dehydrogenase
   D-Lactate + Ubiquinone-8 -> Pyruvate + Ubiquinol-8  (cytosol)
   Genes: dld

12. NADH dehydrogenase (ubiquinone-8 & 3 protons) (periplasm), EC 1.6.5.3
   4 H+ [cytosol] + NADH [cytosol] + Ubiquinone-8 [cytosol] -> NAD+ [cytosol] + Ubiquinol-8 [cytosol] + 3 H+ [periplasm]
   Genes: nuoN and nuoM and nuoL and nuoK and nuoJ and nuoI and nuoH and nuoG and nuoF and nuoE and nuoC and nuoB and nuoA

13. NADPH Quinone Reductase (Ubiquinone-8)
   H+ + NADPH + Ubiquinone-8 -> NADP+ + Ubiquinol-8  (cytosol)
   Genes: mdaB

14. NAD transhydrogenase, EC 1.6.1.1, 1.6.1.2, 1.6.1.3
   NAD+ + NADPH -> NADH + NADP+  (cytosol)
   Genes: sthA or (pntB and pntA)

15. Nitrite Reductase (NADH), EC 1.7.1.15, 1.7.1.4
   5 H+ + 3 NADH + Nitrite -> 2 H2O + 3 NAD+ + Ammonium  (cytosol)
   Genes: nirB and nirD

16. Polyphosphate kinase
   ATP C10H12N5O13P3 + Diphosphate <-> ADP C10H12N5O10P2 + Inorganic triphosphate  (cytosol)
   Genes: ppk

17. Polyphosphate kinase
   ATP C10H12N5O13P3 + Phosphate <-> ADP C10H12N5O10P2 + Diphosphate  (cytosol)
   Genes: ppk

18. Succinate dehydrogenase (irreversible)
   Ubiquinone-8 + Succinate -> Fumarate + Ubiquinol-8  (cytosol)
   Genes: sdhC and sdhD and sdhA and sdhB

19. Dimethyl sulfoxide reductase (Menaquinol 8) (periplasm)
   Menaquinol 8 [cytosol] + Dimethyl sulfoxide [periplasm] -> Menaquinone 8 [cytosol] + Dimethyl sulfide [periplasm] + H2O [periplasm]
   Genes: torZ and torY

20. Formate Dehydrogenase (menaquinone-8) (periplasm)
   2 H+ [cytosol] + Menaquinone 8 [cytosol] + Formate [periplasm] -> Menaquinol 8 [cytosol] + CO2 [periplasm] + H+ [periplasm]
   Genes: (fdnG and fdnH and fdnI) or (fdoI and fdoH and fdoG)

21. Trimethylamine N-oxide reductase (menaquinol 8) (periplasm)
   Menaquinol 8 [cytosol] + H+ [periplasm] + Trimethylamine N-oxide [periplasm] -> Menaquinone 8 [cytosol] + H2O [periplasm] + Trimethylamine [periplasm]
   Genes: (torC and torA) or (torZ and torY)

22. L-Lactate dehydrogenase (menaquinone), EC 1.1.2.3
   Menaquinone 8 + L-Lactate -> Menaquinol 8 + Pyruvate  (cytosol)
   Genes: lldD or (ykgE and ykgF and ykgG)

23. NADPH Quinone Reductase (Menaquinone-8)
   H+ + Menaquinone 8 + NADPH -> Menaquinol 8 + NADP+  (cytosol)
   Genes: mdaB

24. Dimethyl sulfoxide reductase (Demethylmenaquinol 8) (periplasm)
   2-Demethylmenaquinol 8 [cytosol] + Dimethyl sulfoxide [periplasm] -> 2-Demethylmenaquinone 8 [cytosol] + Dimethyl sulfide [periplasm] + H2O [periplasm]
   Genes: torZ and torY

25. NADPH Quinone Reductase (2-Demethylmenaquinone-8)
   2-Demethylmenaquinone 8 + H+ + NADPH -> 2-Demethylmenaquinol 8 + NADP+  (cytosol)
   Genes: mdaB

26. Trimethylamine N-oxide reductase (demethylmenaquinol 8) (periplasm)
   2-Demethylmenaquinol 8 [cytosol] + H+ [periplasm] + Trimethylamine N-oxide [periplasm] -> 2-Demethylmenaquinone 8 [cytosol] + H2O [periplasm] + Trimethylamine [periplasm]
   Genes: (torC and torA) or (torZ and torY)